One subsystem of Path2Models BMID000000141065, a genome-scale metabolic model of Enterobacter cloacae EcWSU1: 29 reactions and 79 genes.
The model assigns no subsystems; reactions are grouped by the KEGG pathway of their KEGG reaction, so a group may be only a fragment of its pathway. Arrows are two-way because the pipeline did not curate directions.

reaction | equation | compartment | EC | gene rule | PMID
Succinate:CoA ligase (ADP-forming) | ADP + phosphate + succinyl-CoA(5-) ⇌ CoA + succinate(2-) + ATP | intracellular | 6.2.1.4, 6.2.1.5 | EcWSU1_01275 or EcWSU1_01276 | -
Succinate:(acceptor) oxidoreductase | H(+) + succinate(2-) + FAD ⇌ H(+) + FADH2 + fumarate(2-) | intracellular | 1.3.5.1, 1.3.99.1 | EcWSU1_00356 or EcWSU1_00357 or EcWSU1_00358 or EcWSU1_00359 or EcWSU1_01269 or EcWSU1_01270 or EcWSU1_01271 or EcWSU1_01272 or EcWSU1_02908 | -
(S)-malate hydro-lyase (fumarate-forming) | H2O + fumarate(2-) ⇌ (S)-malate | intracellular | 4.2.1.2 | EcWSU1_01939 or EcWSU1_01940 or EcWSU1_02911 or MetaCyc_GHCE_1987_MONOMER or MetaCyc_GHCE_1988_MONOMER | -
(S)-malate:NAD+ oxidoreductase | H(+) + NADH(2-) + oxaloacetate ⇌ NAD(+) + (S)-malate | intracellular | 1.1.1.299, 1.1.1.37, 1.1.1.38 | EcWSU1_04040 | -
succinyl-CoA:malate CoA-transferase | succinyl-CoA(5-) + (S)-malate ⇌ (S)-malyl-CoA + succinate(2-) | intracellular | 2.8.3.- | EcWSU1_01275 or EcWSU1_01276 | -
(3S)-3-carboxy-3-hydroxypropanoyl-CoA glyoxylate-lyase (acetyl-CoA-forming) | acetyl-CoA(4-) + glyoxylate ⇌ (S)-malyl-CoA | intracellular | 4.1.3.24 | - | -
(S)-3-Hydroxybutanoyl-CoA:NAD+ oxidoreductase | H(+) + NADH(2-) + acetoacetyl-CoA(4-) ⇌ (S)-3-hydroxybutanoyl-CoA(4-) + NAD(+) | intracellular | 1.1.1.157, 1.1.1.211, 1.1.1.35 | EcWSU1_03213 or EcWSU1_04336 or EcWSU1_02060 | -
(S)-3-Hydroxybutanoyl-CoA hydro-lyase | H2O + crotonoyl-CoA(4-) ⇌ (S)-3-hydroxybutanoyl-CoA(4-) | intracellular | 4.2.1.-, 4.2.1.116, 4.2.1.17, 4.2.1.55 | EcWSU1_02058 or EcWSU1_03213 or EcWSU1_04336 or MetaCyc_GHCE_2106_MONOMER or MetaCyc_GHCE_2107_MONOMER or MetaCyc_GHCE_2544_MONOMER | -
5-methyltetrahydrofolate:NAD+ oxidoreductase | H(+) + NADH(2-) + (6R)-5,10-methylenetetrahydrofolate ⇌ 5-methyltetrahydrofolate(2-) + NAD(+) | intracellular | 1.5.1.20 | EcWSU1_04421 or MetaCyc_GHCE_4525_MONOMER | -
isocitrate hydro-lyase (cis-aconitate-forming) | H2O + cis-aconitate(3-) ⇌ isocitrate(3-) | intracellular | 4.2.1.3 | EcWSU1_00735 or EcWSU1_02505 | -
Isocitrate:NADP+ oxidoreductase (decarboxylating) | CO(2) + 2-oxoglutarate + NADPH ⇌ NADP(+) + isocitrate(3-) | intracellular | 1.1.1.42 | EcWSU1_01732 | -
3-hydroxypropionate:NADP+ oxidoreductase | H(+) + 3-oxopropanoate + NADPH ⇌ NADP(+) + 3-hydroxypropanoate | intracellular | 1.1.1.-, 1.1.1.298 | EcWSU1_02023 or EcWSU1_01606 or MetaCyc_GHCE_1650_MONOMER | -
3-oxopropanoate:NADP+ oxidoreductase (CoA-malonylating) | H(+) + malonyl-CoA(5-) + NADPH ⇌ CoA + 3-oxopropanoate + NADP(+) | intracellular | 1.2.1.-, 1.2.1.18, 1.2.1.75 | EcWSU1_03317 | -
5,10-methylenetetrahydrofolate:NADP+ oxidoreductase | (6R)-5,10-methylenetetrahydrofolate + NADP(+) ⇌ (6R)-5,10-methenyltetrahydrofolate + NADPH | intracellular | 1.5.1.5 | EcWSU1_01042 or MetaCyc_GHCE_1071_MONOMER | -
5,10-Methenyltetrahydrofolate 5-hydrolase (decyclizing) | H2O + (6R)-5,10-methenyltetrahydrofolate ⇌ H(+) + 10-formyltetrahydrofolate(2-) | intracellular | 3.5.4.9, 6.3.4.3 | EcWSU1_01042 or MetaCyc_GHCE_1071_MONOMER | -
Formate:tetrahydrofolate ligase (ADP-forming) | ATP + formate + (6S)-5,6,7,8-tetrahydrofolate ⇌ 10-formyltetrahydrofolate(2-) + ADP + phosphate | intracellular | 3.5.4.9, 6.3.4.3 | EcWSU1_00231 or EcWSU1_02773 or EcWSU1_03297 | -
formate:NADP+ oxidoreductase | formate + NADP(+) ⇌ CO(2) + NADPH | intracellular | 1.2.1.2, 1.2.1.43 | EcWSU1_00297 or EcWSU1_00298 or EcWSU1_01854 or EcWSU1_02351 or EcWSU1_02352 or EcWSU1_02353 or EcWSU1_04468 or EcWSU1_04469 or EcWSU1_04470 or EcWSU1_04471 | -
phosphate:oxaloacetate carboxy-lyase (adding phosphate;phosphoenolpyruvate-forming) | H(+) + oxaloacetate + phosphate ⇌ CO(2) + H2O + phosphoenolpyruvate | intracellular | 4.1.1.31 | EcWSU1_04416 or EcWSU1_04189 | -
pyruvate:ferredoxin 2-oxidoreductase (CoA-acetylating) | H(+) + CO(2) + reduced ferredoxin + acetyl-CoA(4-) ⇌ CoA + oxidized ferredoxin + pyruvate | intracellular | 1.2.7.-, 1.2.7.1 | EcWSU1_00730 or EcWSU1_00731 or EcWSU1_00732 or EcWSU1_01381 or EcWSU1_01489 or EcWSU1_03926 or EcWSU1_02410 | -
2-oxoglutarate:ferredoxin oxidoreductase (decarboxylating) | 2 H(+) + CO(2) + 2 reduced ferredoxin + succinyl-CoA(5-) ⇌ CoA + 2 oxidized ferredoxin + 2-oxoglutarate | intracellular | 1.2.7.3 | EcWSU1_00732 or EcWSU1_01273 or EcWSU1_01274 | -
ATP:pyruvate,water phosphotransferase | H2O + pyruvate + ATP ⇌ 2 H(+) + AMP + phosphoenolpyruvate + phosphate | intracellular | 2.7.9.2 | EcWSU1_01868 or EcWSU1_02779 | -
citrate hydro-lyase (cis-aconitate-forming) | H2O + cis-aconitate(3-) ⇌ citrate | intracellular | 4.2.1.3, 4.2.1.4 | EcWSU1_00735 or EcWSU1_02505 or MetaCyc_GHCE_756_MONOMER or MetaCyc_GHCE_2554_MONOMER | -
acetyl-CoA:oxaloacetate C-acetyltransferase [(pro-S)-carboxymethyl-forming, ADP-phosphorylating] | CoA + citrate + ATP ⇌ acetyl-CoA(4-) + oxaloacetate + ADP + phosphate | intracellular | 2.3.3.8, 4.1.3.6 | EcWSU1_01268 or EcWSU1_03766 or EcWSU1_03767 or EcWSU1_03768 | -
Acetate:CoA ligase (AMP-forming) | diphosphate(3-) + AMP + acetyl-CoA(4-) ⇌ CoA + acetate + ATP | intracellular | 6.2.1.1 | EcWSU1_00294 or MetaCyc_GHCE_303_MONOMER | -
ATP:acetate phosphotransferase | acetyl phosphate(2-) + ADP ⇌ acetate + ATP | intracellular | 2.7.2.1, 2.7.2.15 | EcWSU1_03170 or MetaCyc_GHCE_3229_MONOMER | -
Acetyl-CoA:acetyl-CoA C-acetyltransferase | CoA + acetoacetyl-CoA(4-) ⇌ 2 acetyl-CoA(4-) | intracellular | 2.3.1.16, 2.3.1.9 | EcWSU1_01825 or EcWSU1_03658 | -
acetyl-CoA:phosphate acetyltransferase | CoA + acetyl phosphate(2-) ⇌ acetyl-CoA(4-) + phosphate | intracellular | 2.3.1.8 | EcWSU1_03171 or MetaCyc_GHCE_3230_MONOMER | -
Acetyl-CoA:carbon-dioxide ligase (ADP-forming) | H(+) + malonyl-CoA(5-) + ADP + phosphate ⇌ acetyl-CoA(4-) + ATP + bicarbonate | intracellular | 6.4.1.2 | EcWSU1_00797 or EcWSU1_03195 or EcWSU1_04063 or EcWSU1_04064 | -
3-Hydroxypropionyl-CoA hydro-lyase | H2O + acryloyl-CoA(4-) ⇌ 3-hydroxypropanoyl-CoA(4-) | intracellular | 4.2.1.116, 4.2.1.17 | EcWSU1_02058 or EcWSU1_03213 or EcWSU1_04336 | -

Genes: EcWSU1_00294, MetaCyc_GHCE_303_MONOMER, EcWSU1_01275, EcWSU1_01276, EcWSU1_01939, EcWSU1_01940, EcWSU1_02911, MetaCyc_GHCE_1987_MONOMER, MetaCyc_GHCE_1988_MONOMER, EcWSU1_00735, EcWSU1_02505, MetaCyc_GHCE_756_MONOMER, MetaCyc_GHCE_2554_MONOMER, EcWSU1_04040, EcWSU1_03213, EcWSU1_04336, EcWSU1_02060, EcWSU1_02058, MetaCyc_GHCE_2106_MONOMER, MetaCyc_GHCE_2107_MONOMER, MetaCyc_GHCE_2544_MONOMER, EcWSU1_01825, EcWSU1_03658, EcWSU1_02023, EcWSU1_01606, MetaCyc_GHCE_1650_MONOMER, EcWSU1_03171, MetaCyc_GHCE_3230_MONOMER, EcWSU1_03170, MetaCyc_GHCE_3229_MONOMER, EcWSU1_01732, EcWSU1_04416, EcWSU1_04189, EcWSU1_00797, EcWSU1_03195, EcWSU1_04063, EcWSU1_04064, EcWSU1_03317, EcWSU1_00356, EcWSU1_00357, EcWSU1_00358, EcWSU1_00359, EcWSU1_01269, EcWSU1_01270, EcWSU1_01271, EcWSU1_01272, EcWSU1_02908, EcWSU1_04421, MetaCyc_GHCE_4525_MONOMER, EcWSU1_01042, MetaCyc_GHCE_1071_MONOMER, EcWSU1_00231, EcWSU1_02773, EcWSU1_03297, EcWSU1_00730, EcWSU1_00731, EcWSU1_00732, EcWSU1_01381, EcWSU1_01489, EcWSU1_03926, EcWSU1_02410, EcWSU1_01268, EcWSU1_03766, EcWSU1_03767, EcWSU1_03768, EcWSU1_01868, EcWSU1_02779, EcWSU1_01273, EcWSU1_01274, EcWSU1_00297, EcWSU1_00298, EcWSU1_01854, EcWSU1_02351, EcWSU1_02352, EcWSU1_02353, EcWSU1_04468, EcWSU1_04469, EcWSU1_04470, EcWSU1_04471

Subsystem: Carbon fixation pathways in prokaryotes